A KEGG organism pathway
Organism: Australozyma saopauloensis (Eukaryotes > Fungi > Ascomycetes > Pichiomycetes) (part 1 of 7)
The steps and any description are KEGG's general ones. This genome's genes are matched to them by orthology.

## Reaction sequence 1
Step 1: Acetyl-[acyl-carrier protein] + Malonyl-[acyl-carrier protein] <=> Acetoacetyl-[acp]. Acetyl-[acyl-carrier protein] + Malonyl-[acyl-carrier protein] <=> Acetoacetyl-[acp] + CO2 + Acyl-carrier protein (R04355, EC 2.3.1.179, 2.3.1.86). Catalysed by fatty acid synthase subunit alpha, fungi type: FAS2 (88175301); 3-oxoacyl-[acyl-carrier-protein] synthase II: CEM1 (88174231).
Step 2: Acetoacetyl-[acp] <=> (3R)-3-Hydroxybutanoyl-[acyl-carrier protein]. (3R)-3-Hydroxybutanoyl-[acyl-carrier protein] + NADP+ <=> Acetoacetyl-[acp] + NADPH + H+ (R04533, EC 1.1.1.100, 2.3.1.86). Catalysed by 3-oxoacyl-[acyl-carrier protein] reductase: PUMCH_000378 (88171447); fatty acid synthase subunit alpha, fungi type: FAS2.
Step 3: (3R)-3-Hydroxybutanoyl-[acyl-carrier protein] <=> But-2-enoyl-[acyl-carrier protein]. (3R)-3-Hydroxybutanoyl-[acyl-carrier protein] <=> But-2-enoyl-[acyl-carrier protein] + H2O (R04428, EC 2.3.1.86, 4.2.1.-). Catalysed by fatty acid synthase subunit beta, fungi type: FAS1 (88174272); 3-hydroxyacyl-thioester dehydratase, fungi type: PUMCH_004368 (88175429).
Step 4: But-2-enoyl-[acyl-carrier protein] <=> Butyryl-[acp]. Butyryl-[acp] + NADP+ <=> But-2-enoyl-[acyl-carrier protein] + NADPH + H+ (R04430, EC 2.3.1.86, 1.3.1.-). Catalysed by fatty acid synthase subunit beta, fungi type: FAS1; mitochondrial enoyl-[acyl-carrier protein] reductase / trans-2-enoyl-CoA reductase: ETR1 (88174133).
Step 5: Butyryl-[acp] + Malonyl-[acyl-carrier protein] <=> 3-Oxohexanoyl-[acp]. Butyryl-[acp] + Malonyl-[acyl-carrier protein] <=> 3-Oxohexanoyl-[acp] + CO2 + Acyl-carrier protein (R04952, EC 2.3.1.179, 2.3.1.86). Catalysed by fatty acid synthase subunit alpha, fungi type: FAS2; 3-oxoacyl-[acyl-carrier-protein] synthase II: CEM1.
Step 6: 3-Oxohexanoyl-[acp] <=> (3R)-3-Hydroxyhexanoyl-[acyl-carrier protein]. (3R)-3-Hydroxyhexanoyl-[acyl-carrier protein] + NADP+ <=> 3-Oxohexanoyl-[acp] + NADPH + H+ (R04953, EC 1.1.1.100, 2.3.1.86). Catalysed by 3-oxoacyl-[acyl-carrier protein] reductase: PUMCH_000378; fatty acid synthase subunit alpha, fungi type: FAS2.
Step 7: (3R)-3-Hydroxyhexanoyl-[acyl-carrier protein] <=> trans-Hex-2-enoyl-[acp]. (3R)-3-Hydroxyhexanoyl-[acyl-carrier protein] <=> trans-Hex-2-enoyl-[acp] + H2O (R04954, EC 2.3.1.86, 4.2.1.-). Catalysed by fatty acid synthase subunit beta, fungi type: FAS1; 3-hydroxyacyl-thioester dehydratase, fungi type: PUMCH_004368.
Step 8: trans-Hex-2-enoyl-[acp] <=> Hexanoyl-[acp]. Hexanoyl-[acp] + NADP+ <=> trans-Hex-2-enoyl-[acp] + NADPH + H+ (R04956, EC 2.3.1.86, 1.3.1.-). Catalysed by fatty acid synthase subunit beta, fungi type: FAS1; mitochondrial enoyl-[acyl-carrier protein] reductase / trans-2-enoyl-CoA reductase: ETR1.
Step 9: Hexanoyl-[acp] + Malonyl-[acyl-carrier protein] <=> 3-Oxooctanoyl-[acp]. Hexanoyl-[acp] + Malonyl-[acyl-carrier protein] <=> 3-Oxooctanoyl-[acp] + CO2 + Acyl-carrier protein (R04957, EC 2.3.1.179, 2.3.1.86). Catalysed by fatty acid synthase subunit alpha, fungi type: FAS2; 3-oxoacyl-[acyl-carrier-protein] synthase II: CEM1.
Step 10: 3-Oxooctanoyl-[acp] <=> (3R)-3-Hydroxyoctanoyl-[acyl-carrier protein]. (3R)-3-Hydroxyoctanoyl-[acyl-carrier protein] + NADP+ <=> 3-Oxooctanoyl-[acp] + NADPH + H+ (R04536, EC 1.1.1.100, 2.3.1.86). Catalysed by 3-oxoacyl-[acyl-carrier protein] reductase: PUMCH_000378; fatty acid synthase subunit alpha, fungi type: FAS2.
Step 11: (3R)-3-Hydroxyoctanoyl-[acyl-carrier protein] <=> trans-Oct-2-enoyl-[acp]. (3R)-3-Hydroxyoctanoyl-[acyl-carrier protein] <=> trans-Oct-2-enoyl-[acp] + H2O (R04537, EC 2.3.1.86, 4.2.1.-). Catalysed by fatty acid synthase subunit beta, fungi type: FAS1; 3-hydroxyacyl-thioester dehydratase, fungi type: PUMCH_004368.
Step 12: trans-Oct-2-enoyl-[acp] <=> Octanoyl-[acp]. Octanoyl-[acp] + NADP+ <=> trans-Oct-2-enoyl-[acp] + NADPH + H+ (R04959, EC 2.3.1.86, 1.3.1.-). Catalysed by fatty acid synthase subunit beta, fungi type: FAS1; mitochondrial enoyl-[acyl-carrier protein] reductase / trans-2-enoyl-CoA reductase: ETR1.
Step 13: Octanoyl-[acp] + Malonyl-[acyl-carrier protein] <=> 3-Oxodecanoyl-[acp]. Octanoyl-[acp] + Malonyl-[acyl-carrier protein] <=> 3-Oxodecanoyl-[acp] + CO2 + Acyl-carrier protein (R04960, EC 2.3.1.179, 2.3.1.86). Catalysed by fatty acid synthase subunit alpha, fungi type: FAS2; 3-oxoacyl-[acyl-carrier-protein] synthase II: CEM1.
Step 14: 3-Oxodecanoyl-[acp] <=> (3R)-3-Hydroxydecanoyl-[acyl-carrier protein]. (3R)-3-Hydroxydecanoyl-[acyl-carrier protein] + NADP+ <=> 3-Oxodecanoyl-[acp] + NADPH (R04534, EC 1.1.1.100, 2.3.1.86). Catalysed by 3-oxoacyl-[acyl-carrier protein] reductase: PUMCH_000378; fatty acid synthase subunit alpha, fungi type: FAS2.
Step 15: (3R)-3-Hydroxydecanoyl-[acyl-carrier protein] <=> trans-Dec-2-enoyl-[acp]. (3R)-3-Hydroxydecanoyl-[acyl-carrier protein] <=> trans-Dec-2-enoyl-[acp] + H2O (R04535, EC 2.3.1.86, 4.2.1.-). Catalysed by fatty acid synthase subunit beta, fungi type: FAS1; 3-hydroxyacyl-thioester dehydratase, fungi type: PUMCH_004368.
Step 16: trans-Dec-2-enoyl-[acp] <=> Decanoyl-[acp]. Decanoyl-[acp] + NADP+ <=> trans-Dec-2-enoyl-[acp] + NADPH + H+ (R04962, EC 2.3.1.86, 1.3.1.-). Catalysed by fatty acid synthase subunit beta, fungi type: FAS1; mitochondrial enoyl-[acyl-carrier protein] reductase / trans-2-enoyl-CoA reductase: ETR1.
Step 17: Decanoyl-[acp] + Malonyl-[acyl-carrier protein] <=> 3-Oxododecanoyl-[acp]. Decanoyl-[acp] + Malonyl-[acyl-carrier protein] <=> 3-Oxododecanoyl-[acp] + CO2 + Acyl-carrier protein (R04963, EC 2.3.1.179, 2.3.1.86). Catalysed by fatty acid synthase subunit alpha, fungi type: FAS2; 3-oxoacyl-[acyl-carrier-protein] synthase II: CEM1.
Step 18: 3-Oxododecanoyl-[acp] <=> (3R)-3-Hydroxydodecanoyl-[acyl-carrier protein]. (3R)-3-Hydroxydodecanoyl-[acyl-carrier protein] + NADP+ <=> 3-Oxododecanoyl-[acp] + NADPH + H+ (R04964, EC 1.1.1.100, 2.3.1.86). Catalysed by 3-oxoacyl-[acyl-carrier protein] reductase: PUMCH_000378; fatty acid synthase subunit alpha, fungi type: FAS2.
Step 19: (3R)-3-Hydroxydodecanoyl-[acyl-carrier protein] <=> trans-Dodec-2-enoyl-[acp]. (3R)-3-Hydroxydodecanoyl-[acyl-carrier protein] <=> trans-Dodec-2-enoyl-[acp] + H2O (R04965, EC 2.3.1.86, 4.2.1.-). Catalysed by fatty acid synthase subunit beta, fungi type: FAS1; 3-hydroxyacyl-thioester dehydratase, fungi type: PUMCH_004368.
Step 20: trans-Dodec-2-enoyl-[acp] <=> Dodecanoyl-[acyl-carrier protein]. Dodecanoyl-[acyl-carrier protein] + NADP+ <=> trans-Dodec-2-enoyl-[acp] + NADPH + H+ (R04725, EC 2.3.1.86, 1.3.1.-). Catalysed by fatty acid synthase subunit beta, fungi type: FAS1; mitochondrial enoyl-[acyl-carrier protein] reductase / trans-2-enoyl-CoA reductase: ETR1.
Step 21: Dodecanoyl-[acyl-carrier protein] + Malonyl-[acyl-carrier protein] <=> 3-Oxotetradecanoyl-[acp]. Dodecanoyl-[acyl-carrier protein] + Malonyl-[acyl-carrier protein] <=> 3-Oxotetradecanoyl-[acp] + CO2 + Acyl-carrier protein (R04726, EC 2.3.1.179, 2.3.1.86). Catalysed by fatty acid synthase subunit alpha, fungi type: FAS2; 3-oxoacyl-[acyl-carrier-protein] synthase II: CEM1.
Step 22: 3-Oxotetradecanoyl-[acp] <=> (3R)-3-Hydroxytetradecanoyl-[acyl-carrier protein]. (3R)-3-Hydroxytetradecanoyl-[acyl-carrier protein] + NADP+ <=> 3-Oxotetradecanoyl-[acp] + NADPH + H+ (R04566, EC 1.1.1.100, 2.3.1.86). Catalysed by 3-oxoacyl-[acyl-carrier protein] reductase: PUMCH_000378; fatty acid synthase subunit alpha, fungi type: FAS2.
Step 23: (3R)-3-Hydroxytetradecanoyl-[acyl-carrier protein] <=> trans-Tetradec-2-enoyl-[acp]. (3R)-3-Hydroxytetradecanoyl-[acyl-carrier protein] <=> trans-Tetradec-2-enoyl-[acp] + H2O (R04568, EC 2.3.1.86, 4.2.1.-). Catalysed by fatty acid synthase subunit beta, fungi type: FAS1; 3-hydroxyacyl-thioester dehydratase, fungi type: PUMCH_004368.
Step 24: trans-Tetradec-2-enoyl-[acp] <=> Tetradecanoyl-[acp]. Tetradecanoyl-[acp] + NADP+ <=> trans-Tetradec-2-enoyl-[acp] + NADPH + H+ (R04967, EC 2.3.1.86, 1.3.1.-). Catalysed by fatty acid synthase subunit beta, fungi type: FAS1; mitochondrial enoyl-[acyl-carrier protein] reductase / trans-2-enoyl-CoA reductase: ETR1.
Step 25: Tetradecanoyl-[acp] + Malonyl-[acyl-carrier protein] <=> 3-Oxohexadecanoyl-[acp]. Tetradecanoyl-[acp] + Malonyl-[acyl-carrier protein] <=> 3-Oxohexadecanoyl-[acp] + CO2 + Acyl-carrier protein (R04968, EC 2.3.1.179, 2.3.1.86). Catalysed by fatty acid synthase subunit alpha, fungi type: FAS2; 3-oxoacyl-[acyl-carrier-protein] synthase II: CEM1.
Step 26: 3-Oxohexadecanoyl-[acp] <=> (3R)-3-Hydroxypalmitoyl-[acyl-carrier protein]. (3R)-3-Hydroxypalmitoyl-[acyl-carrier protein] + NADP+ <=> 3-Oxohexadecanoyl-[acp] + NADPH + H+ (R04543, EC 1.1.1.100, 2.3.1.86). Catalysed by 3-oxoacyl-[acyl-carrier protein] reductase: PUMCH_000378; fatty acid synthase subunit alpha, fungi type: FAS2.
Step 27: (3R)-3-Hydroxypalmitoyl-[acyl-carrier protein] <=> trans-Hexadec-2-enoyl-[acp]. (3R)-3-Hydroxypalmitoyl-[acyl-carrier protein] <=> trans-Hexadec-2-enoyl-[acp] + H2O (R04544, EC 2.3.1.86, 4.2.1.-). Catalysed by fatty acid synthase subunit beta, fungi type: FAS1; 3-hydroxyacyl-thioester dehydratase, fungi type: PUMCH_004368.
Step 28: trans-Hexadec-2-enoyl-[acp] <=> Hexadecanoyl-[acp]. Hexadecanoyl-[acp] + NADP+ <=> trans-Hexadec-2-enoyl-[acp] + NADPH + H+ (R04970, EC 2.3.1.86, 1.3.1.-). Catalysed by fatty acid synthase subunit beta, fungi type: FAS1; mitochondrial enoyl-[acyl-carrier protein] reductase / trans-2-enoyl-CoA reductase: ETR1.

## Reaction sequence 2
Step 1: trans,trans-Farnesyl diphosphate <=> Presqualene diphosphate. 2 trans,trans-Farnesyl diphosphate <=> Diphosphate + Presqualene diphosphate (R00702, EC 2.5.1.21). Catalysed by farnesyl-diphosphate farnesyltransferase: ERG9 (88173952).
Step 2: Presqualene diphosphate <=> Squalene. Presqualene diphosphate + NADPH + H+ <=> Diphosphate + Squalene + NADP+ (R02872, EC 2.5.1.21). Catalysed by farnesyl-diphosphate farnesyltransferase: ERG9.
Step 3: Squalene <=> (S)-2,3-Epoxysqualene. Squalene + Oxygen + [Reduced NADPH---hemoprotein reductase] <=> (S)-2,3-Epoxysqualene + [Oxidized NADPH---hemoprotein reductase] + H2O (R02874, EC 1.14.14.17). Catalysed by squalene monooxygenase: ERG1 (88174235).
Step 4: (S)-2,3-Epoxysqualene <=> Lanosterol (R03199, EC 5.4.99.7). Catalysed by lanosterol synthase: ERG7 (88173641).
Step 5: Lanosterol <=> 4,4-Dimethyl-5alpha-cholesta-8,14,24-trien-3beta-ol. Lanosterol + 3 [Reduced NADPH---hemoprotein reductase] + 3 Oxygen <=> 4,4-Dimethyl-5alpha-cholesta-8,14,24-trien-3beta-ol + Formate + 3 [Oxidized NADPH---hemoprotein reductase] + 4 H2O (R05640, EC 1.14.14.154). Catalysed by sterol 14alpha-demethylase: ERG11 (88175893).
Step 6: 4,4-Dimethyl-5alpha-cholesta-8,14,24-trien-3beta-ol <=> 14-Demethyllanosterol. 14-Demethyllanosterol + NADP+ <=> 4,4-Dimethyl-5alpha-cholesta-8,14,24-trien-3beta-ol + NADPH + H+ (R05639, EC 1.3.1.70). Catalysed by Delta14-sterol reductase: ERG24 (88175608).
Step 7: 14-Demethyllanosterol <=> 4alpha-Methylzymosterol-4-carboxylate. 14-Demethyllanosterol + 6 Ferrocytochrome b5 + 3 Oxygen + 6 H+ <=> 4alpha-Methylzymosterol-4-carboxylate + 6 Ferricytochrome b5 + 4 H2O (R07509, EC 1.14.18.9). Catalysed by methylsterol monooxygenase: ERG251 (88172585), PUMCH_004810 (88175870).
Step 8: 4alpha-Methylzymosterol-4-carboxylate <=> 3-Keto-4-methylzymosterol. 4alpha-Methylzymosterol-4-carboxylate + NADP+ <=> 3-Keto-4-methylzymosterol + NADPH + H+ + CO2 (R07494, EC 1.1.1.170). Catalysed by sterol-4alpha-carboxylate 3-dehydrogenase (decarboxylating): ERG26 (88174547).
Step 9: 3-Keto-4-methylzymosterol <=> 4alpha-Methylzymosterol. 3-Keto-4-methylzymosterol + NADPH + H+ <=> 4alpha-Methylzymosterol + NADP+ (R07495, EC 1.1.1.270). Catalysed by 3-keto steroid reductase: ERG27 (88174641).
Step 10: 4alpha-Methylzymosterol <=> 4alpha-Carboxy-5alpha-cholesta-8,24-dien-3beta-ol. 4alpha-Methylzymosterol + 6 Ferrocytochrome b5 + 3 Oxygen + 6 H+ <=> 4alpha-Carboxy-5alpha-cholesta-8,24-dien-3beta-ol + 6 Ferricytochrome b5 + 4 H2O (R12403, EC 1.14.18.9). Catalysed by methylsterol monooxygenase: ERG251, PUMCH_004810.
Step 11: 4alpha-Carboxy-5alpha-cholesta-8,24-dien-3beta-ol <=> Zymosterone. 4alpha-Carboxy-5alpha-cholesta-8,24-dien-3beta-ol + NADP+ <=> Zymosterone + NADPH + H+ + CO2 (R12404, EC 1.1.1.170). Catalysed by sterol-4alpha-carboxylate 3-dehydrogenase (decarboxylating): ERG26.
Step 12: Zymosterone <=> Zymosterol. Zymosterone + NADPH + H+ <=> Zymosterol + NADP+ (R12405, EC 1.1.1.270). Catalysed by 3-keto steroid reductase: ERG27.
Step 13: Zymosterol <=> Fecosterol. S-Adenosyl-L-methionine + Zymosterol <=> S-Adenosyl-L-homocysteine + Fecosterol (R04427, EC 2.1.1.41). Catalysed by sterol 24-C-methyltransferase: ERG6 (88174163).
Step 14: Fecosterol <=> Episterol (R07497). Catalysed by C-8 sterol isomerase: ERG2 (88173960).
Step 15: Episterol <=> 5-Dehydroepisterol. Episterol + 2 Ferrocytochrome b5 + Oxygen + 2 H+ <=> 5-Dehydroepisterol + 2 Ferricytochrome b5 + 2 H2O (R07491, EC 1.14.19.20). Catalysed by Delta7-sterol 5-desaturase: ERG3 (88175485).
Step 16: 5-Dehydroepisterol <=> Ergosta-5,7,22,24(28)-tetraen-3beta-ol. 5-Dehydroepisterol + NADPH + H+ + Oxygen <=> Ergosta-5,7,22,24(28)-tetraen-3beta-ol + NADP+ + 2 H2O (R07506, EC 1.14.19.41). Catalysed by sterol 22-desaturase: ERG5 (88173733).
Step 17: Ergosta-5,7,22,24(28)-tetraen-3beta-ol <=> Ergosterol. Ergosterol + NADP+ <=> Ergosta-5,7,22,24(28)-tetraen-3beta-ol + NADPH + H+ (R05641, EC 1.3.1.71). Catalysed by Delta24(24(1))-sterol reductase: ERG4 (88171619).
Step 18: Ergosterol <=> Vitamin D2. Ergosterol + hn <=> Vitamin D2 (R03677). Non-enzymatic.

## Reaction sequence 3
Step 1: Dolichyl phosphate <=> N-Acetyl-D-glucosaminyldiphosphodolichol. UDP-N-acetyl-alpha-D-glucosamine + Dolichyl phosphate <=> UMP + N-Acetyl-D-glucosaminyldiphosphodolichol (R05969, EC 2.7.8.15). Catalysed by UDP-N-acetylglucosamine--dolichyl-phosphate N-acetylglucosaminephosphotransferase: ALG7 (88174451).
Step 2: N-Acetyl-D-glucosaminyldiphosphodolichol <=> N,N'-Chitobiosyldiphosphodolichol. UDP-N-acetyl-D-glucosamine + N-Acetyl-D-glucosaminyldiphosphodolichol <=> UDP + N,N'-Chitobiosyldiphosphodolichol (R05970, EC 2.4.1.141). Catalysed by beta-1,4-N-acetylglucosaminyltransferase: PUMCH_000657 (88171725); beta-1,4-N-acetylglucosaminyltransferase: PUMCH_002834 (88173898).
Step 3: N,N'-Chitobiosyldiphosphodolichol <=> (GlcNAc)2 (Man)1 (PP-Dol)1. GDP-D-mannose + N,N'-Chitobiosyldiphosphodolichol <=> GDP + G00003 (R05972, EC 2.4.1.142). Catalysed by beta-1,4-mannosyltransferase: ALG1 (88171640).
Step 4: (GlcNAc)2 (Man)1 (PP-Dol)1 <=> (GlcNAc)2 (Man)2 (PP-Dol)1. GDP-D-mannose + G00003 <=> GDP + G00004 (R05973, EC 2.4.1.132). Catalysed by alpha-1,3/alpha-1,6-mannosyltransferase: ALG2 (88175474).
Step 5: (GlcNAc)2 (Man)2 (PP-Dol)1 <=> (GlcNAc)2 (Man)3 (PP-Dol)1. GDP-D-mannose + G00004 <=> GDP + G00005 (R06238, EC 2.4.1.257). Catalysed by alpha-1,3/alpha-1,6-mannosyltransferase: ALG2.
Step 6: (GlcNAc)2 (Man)3 (PP-Dol)1 <=> (GlcNAc)2 (Man)4 (PP-Dol)1. G00005 + GDP-D-mannose <=> G10526 + GDP (R06127, EC 2.4.1.131). Catalysed by alpha-1,2-mannosyltransferase: ALG11 (88173279).
Step 7: (GlcNAc)2 (Man)4 (PP-Dol)1 <=> (GlcNAc)2 (Man)5 (PP-Dol)1. G10526 + GDP-D-mannose <=> G00006 + GDP (R06128, EC 2.4.1.131). Catalysed by alpha-1,2-mannosyltransferase: ALG11.
Step 8: (GlcNAc)2 (Man)5 (PP-Dol)1 <=> (GlcNAc)2 (Man)6 (PP-Dol)1. Dolichyl phosphate D-mannose + G00006 <=> Dolichyl phosphate + G10595 (R06258, EC 2.4.1.258). Catalysed by alpha-1,3-mannosyltransferase: PUMCH_001753 (88172818).
Step 9: (GlcNAc)2 (Man)6 (PP-Dol)1 <=> (GlcNAc)2 (Man)7 (PP-Dol)1. Dolichyl phosphate D-mannose + G10595 <=> Dolichyl phosphate + G10596 (R06259, EC 2.4.1.259). Catalysed by alpha-1,2-mannosyltransferase: ALG9 (88174444).
Step 10: (GlcNAc)2 (Man)7 (PP-Dol)1 <=> (GlcNAc)2 (Man)8 (PP-Dol)1. Dolichyl phosphate D-mannose + G10596 <=> Dolichyl phosphate + G10597 (R06260, EC 2.4.1.260). Catalysed by alpha-1,6-mannosyltransferase: ECM39 (88172833).
Step 11: (GlcNAc)2 (Man)8 (PP-Dol)1 <=> (GlcNAc)2 (Man)9 (PP-Dol)1. Dolichyl phosphate D-mannose + G10597 <=> Dolichyl phosphate + G00007 (R06261, EC 2.4.1.261). Catalysed by alpha-1,2-mannosyltransferase: ALG9.
Step 12: From the substrate of step 1: Dolichyl phosphate <=> Dolichyl beta-D-glucosyl phosphate. UDP-glucose + Dolichyl phosphate <=> UDP + Dolichyl beta-D-glucosyl phosphate (R01005, EC 2.4.1.117). Catalysed by dolichyl-phosphate beta-glucosyltransferase: ALG5 (88171500).
Step 13: Dolichyl beta-D-glucosyl phosphate + (GlcNAc)2 (Man)9 (PP-Dol)1 <=> (Glc)1 (GlcNAc)2 (Man)9 (PP-Dol)1. Dolichyl D-glucosyl phosphate + G00007 <=> Dolichyl phosphate + G10598 (R06262, EC 2.4.1.267). Catalysed by alpha-1,3-glucosyltransferase: ALG6 (88175096).
Step 14: (Glc)1 (GlcNAc)2 (Man)9 (PP-Dol)1 <=> (Glc)2 (GlcNAc)2 (Man)9 (PP-Dol)1. Dolichyl D-glucosyl phosphate + G10598 <=> Dolichyl phosphate + G10599 (R06263, EC 2.4.1.265). Catalysed by alpha-1,3-glucosyltransferase: ALG8 (88174556).
Step 15: (Glc)2 (GlcNAc)2 (Man)9 (PP-Dol)1 <=> (Glc)3 (GlcNAc)2 (Man)9 (PP-Dol)1. Dolichyl D-glucosyl phosphate + G10599 <=> Dolichyl phosphate + G00008 (R06264, EC 2.4.1.256). Catalysed by alpha-1,2-glucosyltransferase: DIE2 (88175881).

## Reaction sequence 4
Step 1: Acetyl-CoA + Oxaloacetate <=> Citrate. Citrate + CoA <=> Acetyl-CoA + H2O + Oxaloacetate (R00351, EC 2.3.3.1). Catalysed by citrate synthase: CIT1 (88175561).
Step 2: Citrate <=> Isocitrate. Citrate <=> cis-Aconitate + H2O (R01325, EC 4.2.1.3). Catalysed by aconitate hydratase: ACO1 (88172572). Then: Isocitrate <=> cis-Aconitate + H2O (R01900, EC 4.2.1.3). Catalysed by aconitate hydratase: ACO1. Alternatively: Citrate <=> Isocitrate (R01324, EC 4.2.1.3). Catalysed by aconitate hydratase: ACO1.
Step 3: Isocitrate <=> 2-Oxoglutarate. Isocitrate + NADP+ <=> Oxalosuccinate + NADPH + H+ (R01899, EC 1.1.1.42). Catalysed by isocitrate dehydrogenase: IDP2 (88171498), IDP1 (88171594). Then: Oxalosuccinate <=> 2-Oxoglutarate + CO2 (R00268, EC 1.1.1.42). Catalysed by isocitrate dehydrogenase: IDP2, IDP1. Alternatively: Isocitrate + NADP+ <=> 2-Oxoglutarate + CO2 + NADPH + H+ (R00267, EC 1.1.1.42). Catalysed by isocitrate dehydrogenase: IDP2, IDP1. Alternatively: Isocitrate + NAD+ <=> 2-Oxoglutarate + CO2 + NADH + H+ (R00709, EC 1.1.1.41). Catalysed by isocitrate dehydrogenase (NAD+): IDH1 (88174446), IDH2 (88175349).
Step 4: 2-Oxoglutarate + Enzyme N6-(lipoyl)lysine => [Dihydrolipoyllysine-residue succinyltransferase] S-succinyldihydrolipoyllysine. 2-Oxoglutarate + Thiamin diphosphate <=> 3-Carboxy-1-hydroxypropyl-ThPP + CO2 (R00621, EC 1.2.4.2). Catalysed by 2-oxoglutarate dehydrogenase E1 component: KGD1 (88173707). Then: 3-Carboxy-1-hydroxypropyl-ThPP + Enzyme N6-(lipoyl)lysine <=> [Dihydrolipoyllysine-residue succinyltransferase] S-succinyldihydrolipoyllysine + Thiamin diphosphate (R03316, EC 1.2.4.2). Catalysed by 2-oxoglutarate dehydrogenase E1 component: KGD1. Alternatively: 2-Oxoglutarate + Enzyme N6-(lipoyl)lysine <=> [Dihydrolipoyllysine-residue succinyltransferase] S-succinyldihydrolipoyllysine + CO2 (R01700, EC 1.2.4.2). Catalysed by 2-oxoglutarate dehydrogenase E1 component: KGD1.
Step 5: [Dihydrolipoyllysine-residue succinyltransferase] S-succinyldihydrolipoyllysine => Succinyl-CoA + Enzyme N6-(dihydrolipoyl)lysine. Succinyl-CoA + Enzyme N6-(dihydrolipoyl)lysine <=> CoA + [Dihydrolipoyllysine-residue succinyltransferase] S-succinyldihydrolipoyllysine (R02570, EC 2.3.1.61). Catalysed by 2-oxoglutarate dehydrogenase E2 component (dihydrolipoamide succinyltransferase): KGD2 (88174025).
Step 6: Enzyme N6-(dihydrolipoyl)lysine <=> Enzyme N6-(lipoyl)lysine. Enzyme N6-(dihydrolipoyl)lysine + NAD+ <=> Enzyme N6-(lipoyl)lysine + NADH + H+ (R07618, EC 1.8.1.4). Catalysed by dihydrolipoyl dehydrogenase: LPD1 (88171501).
Step 7: Succinyl-CoA <=> Succinate. GTP + Succinate + CoA <=> GDP + Orthophosphate + Succinyl-CoA (R00432, EC 6.2.1.4). Catalysed by succinyl-CoA synthetase alpha subunit: LSC1 (88173454); succinyl-CoA synthetase beta subunit: LSC2 (88173306). Alternatively: ITP + Succinate + CoA <=> IDP + Orthophosphate + Succinyl-CoA (R00727, EC 6.2.1.4). Catalysed by succinyl-CoA synthetase alpha subunit: LSC1; succinyl-CoA synthetase beta subunit: LSC2.
Step 8: Succinate <=> Fumarate. Quinone + Succinate <=> Hydroquinone + Fumarate (R02164, EC 1.3.5.1). Catalysed by succinate dehydrogenase (ubiquinone) flavoprotein subunit: PUMCH_000779 (88171847); succinate dehydrogenase (ubiquinone) iron-sulfur subunit: SDH2 (88174349); succinate dehydrogenase (ubiquinone) cytochrome b560 subunit: PUMCH_000704 (88171772); succinate dehydrogenase (ubiquinone) membrane anchor subunit: PUMCH_002412 (88173477), SDH4 (88175769).
Step 9: Fumarate <=> (S)-Malate. (S)-Malate <=> Fumarate + H2O (R01082, EC 4.2.1.2). Catalysed by fumarate hydratase, class II: FUM12 (88172650).
Step 10: (S)-Malate <=> Oxaloacetate. (S)-Malate + NAD+ <=> Oxaloacetate + NADH + H+ (R00342, EC 1.1.1.37). Catalysed by malate dehydrogenase: MDH1 (88172995), MDH1-1 (88173004), MDH1-3 (88175492).

## Reaction sequence 5
Step 1: beta-D-Glucose 6-phosphate <=> D-Glucono-1,5-lactone 6-phosphate. beta-D-Glucose 6-phosphate + NADP+ <=> D-Glucono-1,5-lactone 6-phosphate + NADPH + H+ (R02736, EC 1.1.1.363, 1.1.1.49). Catalysed by glucose-6-phosphate 1-dehydrogenase: ZWF1 (88175796). Alternatively: beta-D-Glucose 6-phosphate + NAD+ <=> D-Glucono-1,5-lactone 6-phosphate + NADH + H+ (R10907, EC 1.1.1.363). Catalysed by glucose-6-phosphate 1-dehydrogenase: ZWF1.
Step 2: D-Glucono-1,5-lactone 6-phosphate <=> 6-Phospho-D-gluconate. D-Glucono-1,5-lactone 6-phosphate + H2O <=> 6-Phospho-D-gluconate (R02035, EC 3.1.1.31). Catalysed by 6-phosphogluconolactonase: SOL3 (88173312), PUMCH_002823 (88173887).
Step 3: 6-Phospho-D-gluconate <=> D-Ribulose 5-phosphate. 6-Phospho-D-gluconate + NADP+ <=> D-Ribulose 5-phosphate + CO2 + NADPH + H+ (R01528, EC 1.1.1.44). Catalysed by 6-phosphogluconate dehydrogenase: GND1 (88173732). Alternatively: 6-Phospho-D-gluconate + NAD+ <=> D-Ribulose 5-phosphate + CO2 + NADH + H+ (R10221, EC 1.1.1.343). Catalysed by 6-phosphogluconate dehydrogenase: GND1.
Step 4: D-Ribulose 5-phosphate <=> D-Xylulose 5-phosphate (R01529, EC 5.1.3.1). Catalysed by ribulose-phosphate 3-epimerase: PUMCH_003496 (88174560).
Step 5: From the product of step 3: D-Ribulose 5-phosphate <=> D-Ribose 5-phosphate. D-Ribose 5-phosphate <=> D-Ribulose 5-phosphate (R01056, EC 5.3.1.6). Catalysed by ribose 5-phosphate isomerase A: RKI1 (88176022).
Step 6: D-Ribose 5-phosphate + D-Xylulose 5-phosphate <=> Sedoheptulose 7-phosphate + D-Glyceraldehyde 3-phosphate. Sedoheptulose 7-phosphate + D-Glyceraldehyde 3-phosphate <=> D-Ribose 5-phosphate + D-Xylulose 5-phosphate (R01641, EC 2.2.1.1). Catalysed by transketolase: TKL1 (88172742).
Step 7: Sedoheptulose 7-phosphate + D-Glyceraldehyde 3-phosphate <=> D-Erythrose 4-phosphate + D-Fructose 6-phosphate (R08575, EC 2.2.1.2). Catalysed by transaldolase: TAL1 (88172581).
Step 8: D-Erythrose 4-phosphate + D-Xylulose 5-phosphate <=> D-Fructose 6-phosphate + D-Glyceraldehyde 3-phosphate. D-Fructose 6-phosphate + D-Glyceraldehyde 3-phosphate <=> D-Erythrose 4-phosphate + D-Xylulose 5-phosphate (R01067, EC 2.2.1.1). Catalysed by transketolase: TKL1.
Step 9: D-Fructose 6-phosphate <=> alpha-D-Glucose 6-phosphate. alpha-D-Glucose 6-phosphate <=> D-Fructose 6-phosphate (R13199, EC 5.3.1.9). Catalysed by glucose-6-phosphate isomerase: PGI1 (88173384).
Step 10: alpha-D-Glucose 6-phosphate <=> beta-D-Glucose 6-phosphate (R02739, EC 5.1.3.15, 5.3.1.9). Catalysed by glucose-6-phosphate 1-epimerase: PUMCH_003118 (88174182); glucose-6-phosphate isomerase: PGI1.

## Reaction sequence 6
Step 1: Pyruvate <=> (S)-2-Acetolactate. (S)-2-Acetolactate + CO2 <=> 2 Pyruvate (R00226, EC 2.2.1.6). Catalysed by acetolactate synthase I/II/III large subunit: ILV2 (88175336); acetolactate synthase I/III small subunit: ILV6 (88172717).
Step 2: (S)-2-Acetolactate <=> 3-Hydroxy-3-methyl-2-oxobutanoic acid (R05071, EC 1.1.1.86). Catalysed by ketol-acid reductoisomerase: ILV5 (88172239).
Step 3: 3-Hydroxy-3-methyl-2-oxobutanoic acid => (R)-2,3-Dihydroxy-3-methylbutanoate. (R)-2,3-Dihydroxy-3-methylbutanoate + NADP+ <=> 3-Hydroxy-3-methyl-2-oxobutanoic acid + NADPH + H+ (R04440, EC 1.1.1.86). Catalysed by ketol-acid reductoisomerase: ILV5.
  Alternative to steps 2-3: (S)-2-Acetolactate => (R)-2,3-Dihydroxy-3-methylbutanoate. (R)-2,3-Dihydroxy-3-methylbutanoate + NADP+ <=> (S)-2-Acetolactate + NADPH + H+ (R04439, EC 1.1.1.86). Catalysed by ketol-acid reductoisomerase: ILV5.
Step 4: (R)-2,3-Dihydroxy-3-methylbutanoate <=> 3-Methyl-2-oxobutanoic acid. (R)-2,3-Dihydroxy-3-methylbutanoate <=> 3-Methyl-2-oxobutanoic acid + H2O (R04441, EC 4.2.1.9). Catalysed by dihydroxy-acid dehydratase: ILV3 (88171987).
Step 5: 3-Methyl-2-oxobutanoic acid <=> L-Valine. L-Valine + 2-Oxoglutarate <=> 3-Methyl-2-oxobutanoic acid + L-Glutamate (R01214, EC 2.6.1.42). Catalysed by branched-chain amino acid aminotransferase: BAT21 (88173793).
Step 6: New starting compound: 2-Oxobutanoate <=> (S)-2-Aceto-2-hydroxybutanoate. Pyruvate + 2-Oxobutanoate <=> (S)-2-Aceto-2-hydroxybutanoate + CO2 (R08648, EC 2.2.1.6). Catalysed by acetolactate synthase I/II/III large subunit: ILV2; acetolactate synthase I/III small subunit: ILV6.
Step 7: (S)-2-Aceto-2-hydroxybutanoate <=> (R)-3-Hydroxy-3-methyl-2-oxopentanoate (R05069, EC 1.1.1.86). Catalysed by ketol-acid reductoisomerase: ILV5.
Step 8: (R)-3-Hydroxy-3-methyl-2-oxopentanoate => (R)-2,3-Dihydroxy-3-methylpentanoate. (R)-2,3-Dihydroxy-3-methylpentanoate + NADP+ <=> (R)-3-Hydroxy-3-methyl-2-oxopentanoate + NADPH + H+ (R05068, EC 1.1.1.86). Catalysed by ketol-acid reductoisomerase: ILV5.
Step 9: (R)-2,3-Dihydroxy-3-methylpentanoate <=> (S)-3-Methyl-2-oxopentanoic acid. (R)-2,3-Dihydroxy-3-methylpentanoate <=> (S)-3-Methyl-2-oxopentanoic acid + H2O (R05070, EC 4.2.1.9). Catalysed by dihydroxy-acid dehydratase: ILV3.
Step 10: (S)-3-Methyl-2-oxopentanoic acid <=> L-Isoleucine. L-Isoleucine + 2-Oxoglutarate <=> (S)-3-Methyl-2-oxopentanoic acid + L-Glutamate (R02199, EC 2.6.1.42). Catalysed by branched-chain amino acid aminotransferase: BAT21.

## Reaction sequence 7
Step 1: 5-Phospho-alpha-D-ribose 1-diphosphate <=> 1-(5-Phospho-D-ribosyl)-ATP. 1-(5-Phospho-D-ribosyl)-ATP + Diphosphate <=> ATP + 5-Phospho-alpha-D-ribose 1-diphosphate (R01071, EC 2.4.2.17). Catalysed by ATP phosphoribosyltransferase: HIS1 (88172607).
Step 2: 1-(5-Phospho-D-ribosyl)-ATP <=> Phosphoribosyl-AMP. 1-(5-Phospho-D-ribosyl)-ATP + H2O <=> Phosphoribosyl-AMP + Diphosphate (R04035, EC 3.6.1.31). Catalysed by phosphoribosyl-ATP pyrophosphohydrolase / phosphoribosyl-AMP cyclohydrolase / histidinol dehydrogenase: HIS4 (88175494).
Step 3: Phosphoribosyl-AMP <=> 5-(5-Phospho-D-ribosylaminoformimino)-1-(5-phosphoribosyl)-imidazole-4-carboxamide. Phosphoribosyl-AMP + H2O <=> 5-(5-Phospho-D-ribosylaminoformimino)-1-(5-phosphoribosyl)-imidazole-4-carboxamide (R04037, EC 3.5.4.19). Catalysed by phosphoribosyl-ATP pyrophosphohydrolase / phosphoribosyl-AMP cyclohydrolase / histidinol dehydrogenase: HIS4.
Step 4: 5-(5-Phospho-D-ribosylaminoformimino)-1-(5-phosphoribosyl)-imidazole-4-carboxamide <=> N-(5'-Phospho-D-1'-ribulosylformimino)-5-amino-1-(5''-phospho-D-ribosyl)-4-imidazolecarboxamide (R04640, EC 5.3.1.16). Catalysed by phosphoribosylformimino-5-aminoimidazole carboxamide ribotide isomerase: PUMCH_001557 (88172622).
Step 5: N-(5'-Phospho-D-1'-ribulosylformimino)-5-amino-1-(5''-phospho-D-ribosyl)-4-imidazolecarboxamide <=> D-erythro-1-(Imidazol-4-yl)glycerol 3-phosphate. N-(5'-Phospho-D-1'-ribulosylformimino)-5-amino-1-(5''-phospho-D-ribosyl)-4-imidazolecarboxamide + L-Glutamine <=> D-erythro-1-(Imidazol-4-yl)glycerol 3-phosphate + 1-(5'-Phosphoribosyl)-5-amino-4-imidazolecarboxamide + L-Glutamate (R04558, EC 4.3.2.10). Catalysed by imidazole glycerol-phosphate synthase: HIS7 (88175022).
Step 6: D-erythro-1-(Imidazol-4-yl)glycerol 3-phosphate <=> 3-(Imidazol-4-yl)-2-oxopropyl phosphate. D-erythro-1-(Imidazol-4-yl)glycerol 3-phosphate <=> 3-(Imidazol-4-yl)-2-oxopropyl phosphate + H2O (R03457, EC 4.2.1.19). Catalysed by imidazoleglycerol-phosphate dehydratase: HIS3 (88174121).
Step 7: 3-(Imidazol-4-yl)-2-oxopropyl phosphate <=> L-Histidinol phosphate. L-Histidinol phosphate + 2-Oxoglutarate <=> 3-(Imidazol-4-yl)-2-oxopropyl phosphate + L-Glutamate (R03243, EC 2.6.1.9). Catalysed by histidinol-phosphate aminotransferase: HIS5 (88174812).
Step 8: L-Histidinol phosphate <=> L-Histidinol. L-Histidinol phosphate + H2O <=> L-Histidinol + Orthophosphate (R03013, EC 3.1.3.15). Catalysed by histidinol-phosphatase (PHP family): PUMCH_000418 (88171487).
Step 9: L-Histidinol <=> L-Histidinal. L-Histidinol + NAD+ <=> L-Histidinal + NADH + H+ (R03012, EC 1.1.1.23). Catalysed by phosphoribosyl-ATP pyrophosphohydrolase / phosphoribosyl-AMP cyclohydrolase / histidinol dehydrogenase: HIS4.
Step 10: L-Histidinal <=> L-Histidine. L-Histidinal + H2O + NAD+ <=> L-Histidine + NADH + H+ (R01163, EC 1.1.1.23). Catalysed by phosphoribosyl-ATP pyrophosphohydrolase / phosphoribosyl-AMP cyclohydrolase / histidinol dehydrogenase: HIS4.

## Reaction sequence 8
Step 1: 2-Oxoglutarate + Acetyl-CoA <=> (R)-2-Hydroxybutane-1,2,4-tricarboxylate. Acetyl-CoA + H2O + 2-Oxoglutarate <=> (R)-2-Hydroxybutane-1,2,4-tricarboxylate + CoA (R00271, EC 2.3.3.14). Catalysed by homocitrate synthase: LYS21 (88171985), LYS22 (88175465).
Step 2: (R)-2-Hydroxybutane-1,2,4-tricarboxylate <=> (Z)-But-1-ene-1,2,4-tricarboxylate. (R)-2-Hydroxybutane-1,2,4-tricarboxylate <=> (Z)-But-1-ene-1,2,4-tricarboxylate + H2O (R03444, EC 4.2.1.-). Catalysed by homoaconitase: ACO2 (88171408).
Step 3: (Z)-But-1-ene-1,2,4-tricarboxylate <=> Homoisocitrate. Homoisocitrate <=> (Z)-But-1-ene-1,2,4-tricarboxylate + H2O (R04371, EC 4.2.1.36). Catalysed by homoaconitate hydratase: LYS4 (88171718).
Step 4: Homoisocitrate <=> 2-Oxoadipate. Homoisocitrate + NAD+ <=> 2-Oxoadipate + CO2 + NADH + H+ (R01934, EC 1.1.1.87). Catalysed by homoisocitrate dehydrogenase: LYS12 (88173017).
Step 5: 2-Oxoadipate <=> L-2-Aminoadipate. L-2-Aminoadipate + 2-Oxoglutarate <=> 2-Oxoadipate + L-Glutamate (R01939, EC 2.6.1.39). Catalysed by aromatic amino acid aminotransferase I / 2-aminoadipate transaminase: ARO8 (88176107).
Step 6: L-2-Aminoadipate <=> L-2-Aminoadipate adenylate. L-2-Aminoadipate + ATP <=> L-2-Aminoadipate adenylate + Diphosphate (R03098, EC 1.2.1.95). Catalysed by L-2-aminoadipate reductase: LYS2 (88172377).
Step 7: L-2-Aminoadipate adenylate <=> alpha-Aminoadipoyl-S-acyl enzyme. L-2-Aminoadipate adenylate + Holo-Lys2 <=> alpha-Aminoadipoyl-S-acyl enzyme + AMP (R04863, EC 1.2.1.95). Catalysed by L-2-aminoadipate reductase: LYS2.
Step 8: alpha-Aminoadipoyl-S-acyl enzyme <=> L-2-Aminoadipate 6-semialdehyde. alpha-Aminoadipoyl-S-acyl enzyme + NADPH + H+ <=> L-2-Aminoadipate 6-semialdehyde + Holo-Lys2 + NADP+ (R04390, EC 1.2.1.95). Catalysed by L-2-aminoadipate reductase: LYS2.
Step 9: L-2-Aminoadipate 6-semialdehyde <=> N6-(L-1,3-Dicarboxypropyl)-L-lysine. N6-(L-1,3-Dicarboxypropyl)-L-lysine + NADP+ + H2O <=> L-Glutamate + L-2-Aminoadipate 6-semialdehyde + NADPH + H+ (R02315, EC 1.5.1.10). Catalysed by saccharopine dehydrogenase (NADP+, L-glutamate forming): LYS9 (88173721).
Step 10: N6-(L-1,3-Dicarboxypropyl)-L-lysine <=> L-Lysine. N6-(L-1,3-Dicarboxypropyl)-L-lysine + NAD+ + H2O <=> L-Lysine + 2-Oxoglutarate + NADH + H+ (R00715, EC 1.5.1.7). Catalysed by saccharopine dehydrogenase (NAD+, L-lysine forming): LYS1 (88175374).

## Reaction sequence 9
Step 1: 5-Phospho-alpha-D-ribose 1-diphosphate + L-Glutamine <=> 5-Phosphoribosylamine. 5-Phosphoribosylamine + Diphosphate + L-Glutamate <=> L-Glutamine + 5-Phospho-alpha-D-ribose 1-diphosphate + H2O (R01072, EC 2.4.2.14). Catalysed by amidophosphoribosyltransferase: ADE4 (88175257).
Step 2: 5-Phosphoribosylamine <=> 5'-Phosphoribosylglycinamide. ATP + 5-Phosphoribosylamine + Glycine <=> ADP + Orthophosphate + 5'-Phosphoribosylglycinamide (R04144, EC 6.3.4.13). Catalysed by phosphoribosylamine--glycine ligase / phosphoribosylformylglycinamidine cyclo-ligase: ADE5,7 (88173141).

Name of this pathway: Metabolic pathways - Australozyma saopauloensis
KEGG pathway asau01100
Class: Pathway map
